unknown_taxon_SEED_model (freiburgermsu/CommScores): Alanine, aspartate and glutamate metabolism
Organism: an organism or community that the file does not name
22 reactions and 66 genes.
The model file names no subsystems; reactions are grouped by the subsystem or pathway that their identifiers have in BiGG, VMH, KEGG or MetaCyc, so a group may be only a fragment of its pathway.

reaction | equation | compartment | EC | gene rule | PMID
L-Alanine:glyoxylate aminotransferase | L-Alanine + Glyoxalate ⇌ Pyruvate + Glycine | cytosol | 2.6.1.44 | RP1_S2_assembly.RAST.CDS.3151 | -
L-Alanine:2-oxoglutarate aminotransferase | 2-Oxoglutarate + L-Alanine ⇌ Pyruvate + L-Glutamate | cytosol | 2.6.1.2 | (RP1_S2_assembly.RAST.CDS.1186 or RP1_S2_assembly.RAST.CDS.1186_mRNA) or (RP1_S2_assembly.RAST.CDS.1279 or RP1_S2_assembly.RAST.CDS.1279_mRNA) | -
L glutamine D fructose 6 phosphate isomerase deaminating | L-Glutamine + D-fructose-6-phosphate ⇌ L-Glutamate + D-Glucosamine phosphate | cytosol | 2.6.1.16 | RP1_S2_assembly.RAST.CDS.2313 or RP1_S2_assembly.RAST.CDS.2313_mRNA | -
L-Glutamate:NAD+ oxidoreductase (deaminating) | H2O + NAD + L-Glutamate ⇌ NADH + NH3 + 2-Oxoglutarate + H+ | cytosol | 1.4.1.2, 1.4.1.3, 1.4.1.4 | RP1_S2_assembly.RAST.CDS.121 or RP1_S2_assembly.RAST.CDS.1553 | -
4-Aminobutanoate:2-oxoglutarate aminotransferase | 2-Oxoglutarate + GABA ⇌ L-Glutamate + 4-Oxobutanoate | cytosol | 2.6.1.19 | RP1_S2_assembly.RAST.CDS.1978 or RP1_S2_assembly.RAST.CDS.1978_mRNA | -
L-Glutamate:ammonia ligase (ADP-forming) | ATP + NH3 + L-Glutamate → ADP + Phosphate + L-Glutamine + H+ | cytosol | 6.3.1.2 | RP1_S2_assembly.RAST.CDS.5090 or RP1_S2_assembly.RAST.CDS.5090_mRNA | -
L-aspartate:L-glutamine amido-ligase (AMP-forming) | H2O + ATP + L-Aspartate + L-Glutamine → PPi + AMP + L-Glutamate + 2 H+ + L-Asparagine | cytosol | 6.3.5.4 | RP1_S2_assembly.RAST.CDS.4270 or RP1_S2_assembly.RAST.CDS.4270_mRNA | -
L-Glutamate:NADP+ oxidoreductase (deaminating) | H2O + NADP + L-Glutamate ⇌ NADPH + NH3 + 2-Oxoglutarate + H+ | cytosol | 1.4.1.3, 1.4.1.4 | (RP1_S2_assembly.RAST.CDS.121 or RP1_S2_assembly.RAST.CDS.1553 or RP1_S2_assembly.RAST.CDS.3716 or RP1_S2_assembly.RAST.CDS.3716_mRNA) or (RP1_S2_assembly.RAST.CDS.2388 or RP1_S2_assembly.RAST.CDS.2388_mRNA) or (RP1_S2_assembly.RAST.CDS.2389 or RP1_S2_assembly.RAST.CDS.2389_mRNA) | -
L-Aspartate:2-oxoglutarate aminotransferase | 2-Oxoglutarate + L-Aspartate ⇌ L-Glutamate + Oxaloacetate | cytosol | 2.6.1.1 | (RP1_S2_assembly.RAST.CDS.1559 or RP1_S2_assembly.RAST.CDS.1559_mRNA or RP1_S2_assembly.RAST.CDS.161 or RP1_S2_assembly.RAST.CDS.161_mRNA or RP1_S2_assembly.RAST.CDS.2580 or RP1_S2_assembly.RAST.CDS.3073 or RP1_S2_assembly.RAST.CDS.3073_mRNA or RP1_S2_assembly.RAST.CDS.390 or RP1_S2_assembly.RAST.CDS.4129 or RP1_S2_assembly.RAST.CDS.4146 or RP1_S2_assembly.RAST.CDS.4391 or RP1_S2_assembly.RAST.CDS.4541) or (RP1_S2_assembly.RAST.CDS.4740 or RP1_S2_assembly.RAST.CDS.4740_mRNA) | -
L-Glutamate:NADP+ oxidoreductase (transaminating) | NADP + 2 L-Glutamate ⇌ NADPH + 2-Oxoglutarate + L-Glutamine + H+ | cytosol | 1.4.1.13 | (RP1_S2_assembly.RAST.CDS.2389 or RP1_S2_assembly.RAST.CDS.2389_mRNA) and (RP1_S2_assembly.RAST.CDS.2388 or RP1_S2_assembly.RAST.CDS.2388_mRNA) | -
L-Glutamine amidohydrolase | H2O + L-Glutamine → NH3 + L-Glutamate | cytosol | 3.5.1.2, 3.5.1.38, 6.3.5.4 | (RP1_S2_assembly.RAST.CDS.3397 or RP1_S2_assembly.RAST.CDS.3397_mRNA) and (RP1_S2_assembly.RAST.CDS.430 or RP1_S2_assembly.RAST.CDS.430_mRNA) and (RP1_S2_assembly.RAST.CDS.3396 or RP1_S2_assembly.RAST.CDS.3396_mRNA) | -
S 1 pyrroline 5 carboxylate NADP plus oxidoreductase | 2 H2O + NADP + 1-Pyrroline-5-carboxylate ⇌ NADPH + L-Glutamate + H+ | cytosol | 1.5.1.12 | RP1_S2_assembly.RAST.CDS.3193 | -
L-Asparagine amidohydrolase | H2O + L-Asparagine → NH3 + L-Aspartate | cytosol | 3.5.1.1, 3.5.1.38 | (RP1_S2_assembly.RAST.CDS.1869 or RP1_S2_assembly.RAST.CDS.1869_mRNA) or (RP1_S2_assembly.RAST.CDS.3707 or RP1_S2_assembly.RAST.CDS.3707_mRNA) | -
L-Aspartic acid:oxygen oxidoreductase (deaminating) | H2O + O2 + L-Aspartate → NH3 + H2O2 + Oxaloacetate | cytosol | 1.4.3.16, 1.4.3.2 | RP1_S2_assembly.RAST.CDS.1046 or RP1_S2_assembly.RAST.CDS.1046_mRNA | -
L-Aspartate:ammonia ligase (AMP-forming) | ATP + NH3 + L-Aspartate → PPi + AMP + 2 H+ + L-Asparagine | cytosol | 6.3.1.1, 6.3.5.4 | RP1_S2_assembly.RAST.CDS.2331 or RP1_S2_assembly.RAST.CDS.2331_mRNA | -
aspartate racemase | L-Aspartate ⇌ D-Aspartate | cytosol | 5.1.1.13 | RP1_S2_assembly.RAST.CDS.2795 or RP1_S2_assembly.RAST.CDS.2795_mRNA or RP1_S2_assembly.RAST.CDS.4923 or RP1_S2_assembly.RAST.CDS.4923_mRNA | -
L-Citrulline:L-aspartate ligase (AMP-forming) | ATP + L-Aspartate + Citrulline → PPi + AMP + 2 H+ + L-Argininosuccinate | cytosol | 6.3.4.5 | RP1_S2_assembly.RAST.CDS.2429 or RP1_S2_assembly.RAST.CDS.2429_mRNA | -
2 Nomega L argininosuccinate arginine lyase fumarate forming | L-Argininosuccinate ⇌ L-Arginine + Fumarate | cytosol | 4.3.2.1 | RP1_S2_assembly.RAST.CDS.5160 or RP1_S2_assembly.RAST.CDS.5160_mRNA | -
L-Aspartate ammonia-lyase | L-Aspartate ⇌ NH3 + Fumarate | cytosol | 3.5.1.38, 4.3.1.1 | RP1_S2_assembly.RAST.CDS.4884 or RP1_S2_assembly.RAST.CDS.4884_mRNA | -
Succinate-semialdehyde:NADP+ oxidoreductase | H2O + NADP + 4-Oxobutanoate → NADPH + Succinate + 2 H+ | cytosol | 1.2.1.16, 1.2.1.79 | RP1_S2_assembly.RAST.CDS.3957 or RP1_S2_assembly.RAST.CDS.3957_mRNA | -
Succinate-semialdehyde:NAD+ oxidoreductase | H2O + NAD + 4-Oxobutanoate → NADH + Succinate + 2 H+ | cytosol | 1.2.1.16, 1.2.1.24 | RP1_S2_assembly.RAST.CDS.3508 or RP1_S2_assembly.RAST.CDS.431 | -
Carbon dioxide ammonia ligase ADP forming carbamate phosphorylating | H2O + 2 ATP + CO2 + NH3 → 2 ADP + Phosphate + 3 H+ + Carbamoylphosphate | cytosol | 6.3.4.16, 6.3.4.16- | RP1_S2_assembly.RAST.CDS.4650 or RP1_S2_assembly.RAST.CDS.4650_mRNA | -

Genes: RP1_S2_assembly.RAST.CDS.3957, RP1_S2_assembly.RAST.CDS.3957_mRNA, RP1_S2_assembly.RAST.CDS.1046, RP1_S2_assembly.RAST.CDS.1046_mRNA, RP1_S2_assembly.RAST.CDS.4270, RP1_S2_assembly.RAST.CDS.4270_mRNA, RP1_S2_assembly.RAST.CDS.1186, RP1_S2_assembly.RAST.CDS.1186_mRNA, RP1_S2_assembly.RAST.CDS.1279, RP1_S2_assembly.RAST.CDS.1279_mRNA, RP1_S2_assembly.RAST.CDS.5160, RP1_S2_assembly.RAST.CDS.5160_mRNA, RP1_S2_assembly.RAST.CDS.2331, RP1_S2_assembly.RAST.CDS.2331_mRNA, RP1_S2_assembly.RAST.CDS.3151, RP1_S2_assembly.RAST.CDS.2313, RP1_S2_assembly.RAST.CDS.2313_mRNA, RP1_S2_assembly.RAST.CDS.121, RP1_S2_assembly.RAST.CDS.1553, RP1_S2_assembly.RAST.CDS.1978, RP1_S2_assembly.RAST.CDS.1978_mRNA, RP1_S2_assembly.RAST.CDS.2795, RP1_S2_assembly.RAST.CDS.2795_mRNA, RP1_S2_assembly.RAST.CDS.4923, RP1_S2_assembly.RAST.CDS.4923_mRNA, RP1_S2_assembly.RAST.CDS.3508, RP1_S2_assembly.RAST.CDS.431, RP1_S2_assembly.RAST.CDS.5090, RP1_S2_assembly.RAST.CDS.5090_mRNA, RP1_S2_assembly.RAST.CDS.4650, RP1_S2_assembly.RAST.CDS.4650_mRNA, RP1_S2_assembly.RAST.CDS.3397, RP1_S2_assembly.RAST.CDS.3397_mRNA, RP1_S2_assembly.RAST.CDS.430, RP1_S2_assembly.RAST.CDS.430_mRNA, RP1_S2_assembly.RAST.CDS.3396, RP1_S2_assembly.RAST.CDS.3396_mRNA, RP1_S2_assembly.RAST.CDS.3716, RP1_S2_assembly.RAST.CDS.3716_mRNA, RP1_S2_assembly.RAST.CDS.2388, RP1_S2_assembly.RAST.CDS.2388_mRNA, RP1_S2_assembly.RAST.CDS.2389, RP1_S2_assembly.RAST.CDS.2389_mRNA, RP1_S2_assembly.RAST.CDS.1559, RP1_S2_assembly.RAST.CDS.1559_mRNA, RP1_S2_assembly.RAST.CDS.161, RP1_S2_assembly.RAST.CDS.161_mRNA, RP1_S2_assembly.RAST.CDS.2580, RP1_S2_assembly.RAST.CDS.3073, RP1_S2_assembly.RAST.CDS.3073_mRNA, RP1_S2_assembly.RAST.CDS.390, RP1_S2_assembly.RAST.CDS.4129, RP1_S2_assembly.RAST.CDS.4146, RP1_S2_assembly.RAST.CDS.4391, RP1_S2_assembly.RAST.CDS.4541, RP1_S2_assembly.RAST.CDS.4740, RP1_S2_assembly.RAST.CDS.4740_mRNA, RP1_S2_assembly.RAST.CDS.2429, RP1_S2_assembly.RAST.CDS.2429_mRNA, RP1_S2_assembly.RAST.CDS.1869, RP1_S2_assembly.RAST.CDS.1869_mRNA, RP1_S2_assembly.RAST.CDS.3707, RP1_S2_assembly.RAST.CDS.3707_mRNA, RP1_S2_assembly.RAST.CDS.4884, RP1_S2_assembly.RAST.CDS.4884_mRNA, RP1_S2_assembly.RAST.CDS.3193